One subsystem of 2420310.3 (emmamglass/PATHGENN), a genome-scale metabolic model of Streptococcus sp. FDAARGOS_522: 15 reactions and 19 genes.
The model file names no subsystems; reactions are grouped by the subsystem or pathway that their identifiers have in BiGG, VMH, KEGG or MetaCyc, so a group may be only a fragment of its pathway.
Gene identifiers with a prefix, such as san:gbs1161, appear to be sequence matches in KEGG and can belong to other species.

reaction | equation | compartment | EC | gene rule | PMID
Rxnbwi-19.X | ATP + NAD <-> NADP + ADP + H+ | cytosol | 2.7.1.23 | san:gbs1161 | -
NAD diphosphatase | H2O + NAD -> Nicotinamide ribonucleotide + AMP + 2 H+ | cytosol | 3.6.1.22, 3.6.1.9 | apel:CA267_016805 or bhl:Bache_1996 | -
Nicotinamide ribonucleotide phosphohydrolase | H2O + Nicotinamide ribonucleotide <-> Phosphate + N-Ribosylnicotinamide | cytosol | 3.1.3.5 | sagm:BSA_14120 or llm:llmg_0192 or paee:R70331_06225 or bih:BIP78_1623 | -
N-ribosylnicotinamide ribohydrolase | N-Ribosylnicotinamide + H2O -> Nicotinamide + H+ + beta-D-Ribofuranose | cytosol | 3.2.2.-, 3.2.2.1 | sag:SAG0528 | -
Nicotinamidase | H2O + Nicotinamide <-> NH3 + Niacin | cytosol | 3.5.1.19, 3.5.1.4 | tep:TepRe1_1603 | -
Nicotinate Phosphoribosyltransferase | PPi + Nicotinate ribonucleotide <-> PRPP + Niacin | cytosol | 2.4.2.11 | sag:SAG0295 or aaxa:NCTC10138_01451 | -
Nicotinate D-ribonucleoside:orthophosphate ribosyltransferase | Nicotinate D-ribonucleoside + Phosphate <-> H+ + Niacin + Ribose 1-phosphate | cytosol | 2.4.2.1 | sag:SAG1178 or sagm:BSA_12590 | -
N-Ribosylnicotinamide:orthophosphate ribosyltransferase | Phosphate + N-Ribosylnicotinamide <-> H+ + Nicotinamide + Ribose 1-phosphate | cytosol | 2.4.2.1 | sag:SAG1178 or sagm:BSA_12590 | -
ATP:N-ribosylnicotinamide 5'-phosphotransferase | ATP + N-Ribosylnicotinamide <-> ADP + H+ + Nicotinamide ribonucleotide | cytosol | 2.7.1.22 | smf:Smon_0517 | -
Atp:Nicotinamide-Nucleotide Adenylyltransferase, Nucleus | ATP + Nicotinamide ribonucleotide <-> NAD + PPi | cytosol | 2.7.7.1, 2.7.7.18 | mul:MUL_3692 or cpro:CPRO_05830 or smf:Smon_0517 or sag:SAG1662 | -
Nicotinamide-D-ribonucleotide amidohydrolase | H2O + Nicotinamide ribonucleotide <-> NH3 + Nicotinate ribonucleotide | cytosol | 3.5.1.42 | sak:SAK_2033 | -
Deamino-NAD+ nucleotidohydrolase | Deamido-NAD + H2O <-> AMP + 2 H+ + Nicotinate ribonucleotide | cytosol | 3.6.1.22, 3.6.1.9 | apel:CA267_016805 or bhl:Bache_1996 | -
Nicotinate D-ribonucleotide phosphohydrolase | H2O + Nicotinate ribonucleotide -> Nicotinate D-ribonucleoside + Phosphate | cytosol | 3.1.3.5 | sagm:BSA_14120 or llm:llmg_0192 or paee:R70331_06225 or bih:BIP78_1623 | -
Atp:Nicotinamide-Nucleotide Adenylyltransferase, Nucleus | ATP + Nicotinate ribonucleotide -> PPi + Deamido-NAD | cytosol | 2.7.7.1, 2.7.7.18 | mul:MUL_3692 or cpro:CPRO_05830 or smf:Smon_0517 or sag:SAG1662 | -
Nad(+) Synthetase | ATP + NH3 + Deamido-NAD -> NAD + PPi + AMP + 2 H+ | cytosol | 6.3.1.5, 6.3.5.1 | sag:SAG0296 | -

Genes: sag:SAG0528, san:gbs1161, sag:SAG0295, aaxa:NCTC10138_01451, apel:CA267_016805, bhl:Bache_1996, sagm:BSA_14120, llm:llmg_0192, paee:R70331_06225, bih:BIP78_1623, tep:TepRe1_1603, sag:SAG1178, sagm:BSA_12590, mul:MUL_3692, cpro:CPRO_05830, smf:Smon_0517, sag:SAG1662, sag:SAG0296, sak:SAK_2033

Subsystem: Nicotinate and nicotinamide metabolism